Lactobacillus plantarum strain FlyG11.2.6 (Tjmoutinho/Lactobacillus): genome-scale metabolic model of Lactiplantibacillus plantarum
File 1590.610.xml in the GitHub repository Tjmoutinho/Lactobacillus.

The model has 1136 reactions, 1181 metabolites and 701 genes. Metabolites by compartment: cytosol 1079, extracellular 102.
The model file names no subsystems; reactions are grouped by the subsystem or pathway that their identifiers have in BiGG, VMH, KEGG or MetaCyc, so a group may be only a fragment of its pathway.

Subsystems (reactions, genes):
- Reactions with no subsystem: 287, 258
- Transport: 108, 119
- Exchange and demand reactions: 103, 0
- Purine metabolism: 46, 42
- Pyrimidine metabolism: 42, 40
- Glycolysis / Gluconeogenesis: 22, 44
- Arginine and proline metabolism: 21, 18
- Glycine, serine and threonine metabolism: 21, 31
- Fatty acid biosynthesis: 18, 6
- Porphyrin and chlorophyll metabolism: 18, 5
- Cysteine and methionine metabolism: 17, 20
- Galactose metabolism: 16, 21
- Phenylalanine, tyrosine and tryptophan biosynthesis: 16, 16
- Pentose phosphate pathway: 16, 22
- Histidine metabolism: 15, 15
- Amino sugar and nucleotide sugar metabolism: 15, 20
- Alanine, aspartate and glutamate metabolism: 14, 22
- Pentose and glucuronate interconversions: 13, 18
- Pantothenate and CoA biosynthesis: 11, 8
- One carbon pool by folate: 11, 8
- Folate biosynthesis: 10, 9
- Starch and sucrose metabolism: 10, 16
- Glycerophospholipid metabolism: 10, 10
- Biosynthesis of unsaturated fatty acids: 10, 1
- Terpenoid backbone biosynthesis: 9, 12
- Pyruvate metabolism: 9, 19
- Fructose and mannose metabolism: 9, 11
- Propanoate metabolism: 8, 17
- Riboflavin metabolism: 8, 6
- Thiamine metabolism: 8, 7
- Glyoxylate and dicarboxylate metabolism: 8, 9
- Nicotinate and nicotinamide metabolism: 8, 10
- Peptidoglycan biosynthesis: 7, 6
- Streptomycin biosynthesis: 7, 11
- Lysine biosynthesis: 7, 4
- Vitamin B6 metabolism: 7, 4
- Naphthalene degradation: 7, 6
- Ubiquinone and other terpenoid-quinone biosynthesis: 7, 8
- Primary bile acid biosynthesis: 6, 5
- Anthocyanin biosynthesis: 6, 1
- Glutathione metabolism: 5, 5
- Sphingolipid metabolism: 5, 4
- beta-Alanine metabolism: 4, 5
- Atrazine degradation: 4, 3
- Steroid biosynthesis: 4, 1
- Retinol metabolism: 4, 6
- Carbon fixation in photosynthetic organisms: 4, 7
- Glycerolipid metabolism: 4, 10
- Methane metabolism: 3, 6
- Phenylalanine metabolism: 3, 4
- Taurine and hypotaurine metabolism: 3, 7
- Geraniol degradation: 3, 1
- Lysine degradation: 3, 3
- Valine, leucine and isoleucine degradation: 3, 2
- superpathway of chorismate metabolism: 3, 2
- Drug metabolism - cytochrome P450: 3, 5
- Tryptophan metabolism: 3, 2
- D-Glutamine and D-glutamate metabolism: 3, 3
- Limonene and pinene degradation: 2, 1
- Phosphonate and phosphinate metabolism: 2, 2
- Ascorbate and aldarate metabolism: 2, 4
- Inositol phosphate metabolism: 2, 1
- Arachidonic acid metabolism: 2, 1
- Ether lipid metabolism: 2, 1
- Polycyclic aromatic hydrocarbon degradation: 2, 1
- Chloroalkane and chloroalkene degradation: 2, 5
- Fatty Acid Degradation: 2, 5
- D-Alanine metabolism: 2, 2
- Carotenoid biosynthesis: 2, 2
- Glycosphingolipid biosynthesis - ganglio series: 2, 2
- Benzoate degradation: 2, 1
- Zeatin biosynthesis: 2, 1
- Drug metabolism - other enzymes: 2, 3
- Tyrosine metabolism: 2, 10
- Biosynthesis of siderophore group nonribosomal peptides: 1, 1
- S-adenosyl-L-methionine cycle I: 1, 1
- superpathway of purines degradation in plants: 1, 1
- homospermidine biosynthesis: 1, 1
- (aminomethyl)phosphonate degradation: 1, 1
- Tropane, piperidine and pyridine alkaloid biosynthesis: 1, 1
- 2-deoxy-D-glucose 6-phosphate degradation: 1, 1
- pyruvate fermentation to opines: 1, 1
- L-proline biosynthesis II (from arginine): 1, 4
- poly(ribitol phosphate) wall teichoic acid biosynthesis I (B. subtilis): 1, 1
- fructan biosynthesis: 1, 3
- glycerol degradation I: 1, 5
- citrate lyase activation: 1, 1
- Clavulanic acid biosynthesis: 1, 4
- Aminobenzoate degradation: 1, 1
- Synthesis and degradation of ketone bodies: 1, 1
- Lipoic acid metabolism: 1, 2
- succinoglycan biosynthesis: 1, 3
- Flavone and flavonol biosynthesis: 1, 2
- Butanoate metabolism: 1, 1
- rubber biosynthesis: 1, 1
- Nitrogen metabolism: 1, 1
- sophoraflavanone G biosynthesis: 1, 1
- galactitol degradation: 1, 1
- glycerol degradation V: 1, 4
- heterolactic fermentation: 1, 2
- ATP biosynthesis: 1, 4
- Citrate cycle (TCA cycle): 1, 2
- Lipopolysaccharide biosynthesis: 1, 1
- superpathway of methylglyoxal degradation: 1, 2
- aerobic respiration I (cytochrome c): 1, 1
- dibenzothiophene desulfurization: 1, 3
- lactose degradation II: 1, 1
- Cyanoamino acid metabolism: 1, 1
- ophiobolin F biosynthesis: 1, 2
- Fatty acid elongation: 1, 1
- Metabolism of xenobiotics by cytochrome P450: 1, 5
- L-methionine salvage from L-homocysteine: 1, 1
- L-lysine biosynthesis V: 1, 1
- Sesquiterpenoid and triterpenoid biosynthesis: 1, 1
- Styrene degradation: 1, 1
- C5-Branched dibasic acid metabolism: 1, 1
- sedoheptulose bisphosphate bypass: 1, 4
- pentose phosphate pathway (oxidative branch) I: 1, 1
- superpathway of pentose and pentitol degradation: 1, 1
- L-leucine degradation I: 1, 0
- enterobacterial common antigen biosynthesis: 1, 0
- L-isoleucine degradation I: 1, 0
- superpathway of ergosterol biosynthesis I: 1, 0

Biomass reaction GramPositiveBiomass auto biomass: 41.2914 ATP + 0.00793966 NAD + 0.00793966 NADP + 0.00793966 CoA + 0.00793966 FAD + 0.00793966 Pyridoxal phosphate + 0.00793966 S-Adenosyl-L-methionine + 0.261005 L-Glutamate + 0.00793966 Heme + 0.00793966 Mn2+ + 0.409331 Glycine + 0.00793966 Zn2+ + 0.267561 L-Alanine + 0.0424026 GTP + 0.323695 L-Lysine + 0.148326 L-Aspartate + 0.00793966 GSH + 0.00793966 Sulfate + 0.193398 L-Arginine + 0.0261242 CTP + 0.261005 L-Glutamine + 0.216753 L-Serine + 0.00793966 TPP + 0.00793966 Cu2+ + 0.113498 L-Methionine + 0.0282247 UTP + 0.00793966 Ca2+ + 0.0544956 L-Tryptophan + 0.176189 L-Phenylalanine + 41.257 H+ + 0.11104 L-Tyrosine + 0.056954 L-Cysteine + 0.00793966 Tetrahydrofolate + 0.00793966 Cl- + 0.34746 L-Leucine + 0.0149236 dATP + 0.00793966 Putrescine + 0.0819482 L-Histidine + 0.161028 L-Proline + 0.148326 L-Asparagine + 0.00793966 Co2+ + 0.307716 L-Valine + 0.186842 L-Threonine + 0.00793966 Calomide + 0.00793966 10-Formyltetrahydrofolate + 0.00793966 K+ + 0.00793966 Riboflavin + 0.0119513 dGTP + 0.00793966 Mg + 0.00793966 Spermidine + 0.270429 L-Isoleucine + 0.00793966 5-Methyltetrahydrofolate + 0.0119513 dCTP + 0.0149236 TTP + 0.00793966 Siroheme + 0.00180606 Bactoprenyl diphosphate + 0.00793966 Fe2+ + 0.00793966 fe3 + 0.00180606 tcam + 0.00793966 ACP + 0.00793966 2-Demethylmenaquinone 8 + 0.00793966 Menaquinone 8 + 0.00858713 phosphatidylethanolamine dioctadecanoyl + 0.00858713 Phosphatidylglycerol dioctadecanoyl + 0.00793966 Ubiquinone-8 + 0.00180606 Peptidoglycan polymer (n subunits) + 0.00180606 glycerol teichoic acid (n=45), linked, unsubstituted + 0.00180606 glycerol teichoic acid (n=45), linked, D-ala substituted + 0.00180606 glycerol teichoic acid (n=45), linked, glucose substituted + 0.00858713 Diisoheptadecanoylphosphatidylethanolamine + 0.00858713 Dianteisoheptadecanoylphosphatidylethanolamine + 0.00858713 Diisoheptadecanoylphosphatidylglycerol + 0.00858713 Dianteisoheptadecanoylphosphatidylglycerol + 0.00180606 Stearoyllipoteichoic acid (n=24), linked, unsubstituted + 0.00180606 Isoheptadecanoyllipoteichoic acid (n=24), linked, unsubstituted + 0.00180606 Anteisoheptadecanoyllipoteichoic acid (n=24), linked, unsubstituted + 0.00180606 Stearoyllipoteichoic acid (n=24), linked, glucose substituted + 0.00180606 Isoheptadecanoyllipoteichoic acid (n=24), linked, glucose substituted + 0.00180606 Anteisoheptadecanoyllipoteichoic acid (n=24), linked, glucose substituted + 0.00180606 Stearoyllipoteichoic acid (n=24), linked, N-acetyl-D-glucosamine + 0.00180606 Isoheptadecanoyllipoteichoic acid (n=24), linked, N-acetyl-D-glucosamine + 0.00180606 Anteisoheptadecanoyllipoteichoic acid (n=24), linked, N-acetyl-D-glucosamine + 0.00180606 Stearoyllipoteichoic acid (n=24), linked, D-alanine substituted + 0.00180606 Isoheptadecanoyllipoteichoic acid (n=24), linked, D-alanine substituted + 0.00180606 Anteisoheptadecanoyllipoteichoic acid (n=24), linked, D-alanine substituted + 0.00858713 Stearoylcardiolipin (B. subtilis) + 0.00858713 Isoheptadecanoylcardiolipin (B. subtilis) + 0.00858713 Anteisoheptadecanoylcardiolipin (B. subtilis) + Protein biosynthesis + DNA replication + RNA transcription => 45.354 H2O + 41.257 ADP + 41.2491 Phosphate + 0.184896 PPi + 0.00793966 Dimethylbenzimidazole + 0.00793966 Cobinamide + Biomass + 0.00793966 apo-ACP + 0.00722423 Peptidoglycan polymer (n-1 subunits)